2-Oxocarboxylic acid metabolism - Acinetobacter sp. TTH0-4
KEGG pathway att01210
Organism: Acinetobacter sp. TTH0-4 (Prokaryotes > Bacteria > other Gammaproteobacteria > Acinetobacter)
Derived from the reference map by orthology, which does not show that the pathway is active here.
Only part of this genome's gene assignments is listed here.
Class: Pathway map

2-Oxocarboxylic acids, also called 2-oxo acids and alpha-keto acids, are the most elementary set of metabolites that includes pyruvate (2-oxopropanoate), 2-oxobutanoate, oxaloacetate (2-oxosuccinate) and 2-oxoglutarate. This diagram illustrates the architecture of chain extension and modification reaction modules for 2-oxocarboxylic acids. The chain extension module RM001 is a tricarboxylic pathway where acetyl-CoA derived carbon is used to extend the chain length by one. The chain modification modules RM002 (including RM032) and RM033, together with a reductive amination step (RC00006 or RC00036), generate basic and branched-chain amino acids, respectively. The modification module RM030 is used in the biosynthesis of glucosinolates, a class of plant secondary metabolites, for conversion to oxime followed by addition of thio-glucose moiety. Furthermore, the chain extension from 2-oxoadipate to 2-oxosuberate is followed by coenzyme B biosynthesis in methonogenic archaea.

Valine/isoleucine biosynthesis, pyruvate => valine / 2-oxobutanoate => isoleucine (module M00019, complete in this genome):
1) Pyruvate => (S)-2-Acetolactate. (S)-2-Acetolactate + CO2 <=> 2 Pyruvate (R00226, EC 2.2.1.6). Catalysed by acetolactate synthase I/II/III large subunit: AMQ28_05835; acetolactate synthase I/III small subunit: AMQ28_05830.
2) (S)-2-Acetolactate <=> 3-Hydroxy-3-methyl-2-oxobutanoic acid (R05071, EC 1.1.1.86). Catalysed by ketol-acid reductoisomerase: AMQ28_05825.
3) 3-Hydroxy-3-methyl-2-oxobutanoic acid => (R)-2,3-Dihydroxy-3-methylbutanoate. (R)-2,3-Dihydroxy-3-methylbutanoate + NADP+ <=> 3-Hydroxy-3-methyl-2-oxobutanoic acid + NADPH + H+ (R04440, EC 1.1.1.86). Catalysed by ketol-acid reductoisomerase: AMQ28_05825.
Alternative to steps 2-3: (S)-2-Acetolactate => (R)-2,3-Dihydroxy-3-methylbutanoate. (R)-2,3-Dihydroxy-3-methylbutanoate + NADP+ <=> (S)-2-Acetolactate + NADPH + H+ (R04439, EC 1.1.1.86). Catalysed by ketol-acid reductoisomerase: AMQ28_05825.
4) (R)-2,3-Dihydroxy-3-methylbutanoate => 3-Methyl-2-oxobutanoic acid. (R)-2,3-Dihydroxy-3-methylbutanoate <=> 3-Methyl-2-oxobutanoic acid + H2O (R04441, EC 4.2.1.9). Catalysed by dihydroxy-acid dehydratase: AMQ28_07905, AMQ28_07910.
5) 3-Methyl-2-oxobutanoic acid <=> L-Valine. L-Valine + 2-Oxoglutarate <=> 3-Methyl-2-oxobutanoic acid + L-Glutamate (R01214, EC 2.6.1.42). Catalysed by branched-chain amino acid aminotransferase: AMQ28_10900.
6) New starting compound: 2-Oxobutanoate => (S)-2-Aceto-2-hydroxybutanoate. Pyruvate + 2-Oxobutanoate <=> (S)-2-Aceto-2-hydroxybutanoate + CO2 (R08648, EC 2.2.1.6). Catalysed by acetolactate synthase I/II/III large subunit: AMQ28_05835; acetolactate synthase I/III small subunit: AMQ28_05830.
7) (S)-2-Aceto-2-hydroxybutanoate <=> (R)-3-Hydroxy-3-methyl-2-oxopentanoate (R05069, EC 1.1.1.86). Catalysed by ketol-acid reductoisomerase: AMQ28_05825.
8) (R)-3-Hydroxy-3-methyl-2-oxopentanoate => (R)-2,3-Dihydroxy-3-methylpentanoate. (R)-2,3-Dihydroxy-3-methylpentanoate + NADP+ <=> (R)-3-Hydroxy-3-methyl-2-oxopentanoate + NADPH + H+ (R05068, EC 1.1.1.86). Catalysed by ketol-acid reductoisomerase: AMQ28_05825.
9) (R)-2,3-Dihydroxy-3-methylpentanoate => (S)-3-Methyl-2-oxopentanoic acid. (R)-2,3-Dihydroxy-3-methylpentanoate <=> (S)-3-Methyl-2-oxopentanoic acid + H2O (R05070, EC 4.2.1.9). Catalysed by dihydroxy-acid dehydratase: AMQ28_07905, AMQ28_07910.
10) (S)-3-Methyl-2-oxopentanoic acid <=> L-Isoleucine. L-Isoleucine + 2-Oxoglutarate <=> (S)-3-Methyl-2-oxopentanoic acid + L-Glutamate (R02199, EC 2.6.1.42). Catalysed by branched-chain amino acid aminotransferase: AMQ28_10900.

Citrate cycle, first carbon oxidation, oxaloacetate => 2-oxoglutarate (module M00010, complete in this genome):
1) Oxaloacetate + Acetyl-CoA => Citrate. Citrate + CoA <=> Acetyl-CoA + H2O + Oxaloacetate (R00351, EC 2.3.3.1, 2.3.3.5). Catalysed by citrate synthase: gltA (AMQ28_12220); 2-methylcitrate synthase: AMQ28_14225.
2) Citrate => Isocitrate. Citrate <=> cis-Aconitate + H2O (R01325, EC 4.2.1.3). Catalysed by aconitate hydratase: AMQ28_00990; aconitate hydratase 2 / 2-methylisocitrate dehydratase: AMQ28_01200. Then: Isocitrate <=> cis-Aconitate + H2O (R01900, EC 4.2.1.3). Catalysed by aconitate hydratase: AMQ28_00990; aconitate hydratase 2 / 2-methylisocitrate dehydratase: AMQ28_01200. Alternatively: Citrate <=> Isocitrate (R01324, EC 4.2.1.3). Catalysed by aconitate hydratase: AMQ28_00990; aconitate hydratase 2 / 2-methylisocitrate dehydratase: AMQ28_01200.
3) Isocitrate => 2-Oxoglutarate. Isocitrate + NADP+ <=> Oxalosuccinate + NADPH + H+ (R01899, EC 1.1.1.42). Catalysed by isocitrate dehydrogenase: AMQ28_12980, AMQ28_13315. Then: Oxalosuccinate <=> 2-Oxoglutarate + CO2 (R00268, EC 1.1.1.42). Catalysed by isocitrate dehydrogenase: AMQ28_12980, AMQ28_13315. Alternatively: Isocitrate + NADP+ <=> 2-Oxoglutarate + CO2 + NADPH + H+ (R00267, EC 1.1.1.42). Catalysed by isocitrate dehydrogenase: AMQ28_12980, AMQ28_13315.

Ornithine biosynthesis, glutamate => ornithine (module M00028, complete in this genome):
1) L-Glutamate => N-Acetyl-L-glutamate. Acetyl-CoA + L-Glutamate <=> CoA + N-Acetyl-L-glutamate (R00259, EC 2.3.1.1). Catalysed by glutamate N-acetyltransferase / amino-acid N-acetyltransferase: argJ (AMQ28_11140); amino-acid N-acetyltransferase: AMQ28_08310.
2) N-Acetyl-L-glutamate => N-Acetyl-L-glutamate 5-phosphate. ATP + N-Acetyl-L-glutamate <=> ADP + N-Acetyl-L-glutamate 5-phosphate (R02649, EC 2.7.2.8). Catalysed by acetylglutamate kinase: AMQ28_11530.
3) N-Acetyl-L-glutamate 5-phosphate => N-Acetyl-L-glutamate 5-semialdehyde. N-Acetyl-L-glutamate 5-semialdehyde + Orthophosphate + NADP+ <=> N-Acetyl-L-glutamate 5-phosphate + NADPH + H+ (R03443, EC 1.2.1.38). Catalysed by N-acetyl-gamma-glutamyl-phosphate reductase: AMQ28_14185.
4) N-Acetyl-L-glutamate 5-semialdehyde => N-Acetylornithine. N-Acetylornithine + 2-Oxoglutarate <=> N-Acetyl-L-glutamate 5-semialdehyde + L-Glutamate (R02283, EC 2.6.1.11). Catalysed by acetylornithine/N-succinyldiaminopimelate aminotransferase: AMQ28_02700.
5) N-Acetylornithine => L-Ornithine. N-Acetylornithine + L-Glutamate <=> L-Ornithine + N-Acetyl-L-glutamate (R02282, EC 2.3.1.35). Catalysed by glutamate N-acetyltransferase / amino-acid N-acetyltransferase: argJ.

Leucine biosynthesis, 2-oxoisovalerate => 2-oxoisocaproate (module M00432, complete in this genome):
1) 3-Methyl-2-oxobutanoic acid + Acetyl-CoA => alpha-Isopropylmalate. alpha-Isopropylmalate + CoA <=> Acetyl-CoA + 3-Methyl-2-oxobutanoic acid + H2O (R01213, EC 2.3.3.13). Catalysed by 2-isopropylmalate synthase: AMQ28_05565.
2) alpha-Isopropylmalate => (2R,3S)-3-Isopropylmalate. alpha-Isopropylmalate <=> 2-Isopropylmaleate + H2O (R03968, EC 4.2.1.33). Catalysed by 3-isopropylmalate/(R)-2-methylmalate dehydratase large subunit: AMQ28_06090; 3-isopropylmalate/(R)-2-methylmalate dehydratase small subunit: AMQ28_06085. Then: (2R,3S)-3-Isopropylmalate <=> 2-Isopropylmaleate + H2O (R04001, EC 4.2.1.33). Catalysed by 3-isopropylmalate/(R)-2-methylmalate dehydratase large subunit: AMQ28_06090; 3-isopropylmalate/(R)-2-methylmalate dehydratase small subunit: AMQ28_06085.
3) (2R,3S)-3-Isopropylmalate => 4-Methyl-2-oxopentanoate. (2R,3S)-3-Isopropylmalate + NAD+ <=> (2S)-2-Isopropyl-3-oxosuccinate + NADH + H+ (R04426, EC 1.1.1.85). Catalysed by 3-isopropylmalate dehydrogenase: AMQ28_06075. Then: 4-Methyl-2-oxopentanoate + CO2 <=> (2S)-2-Isopropyl-3-oxosuccinate (R01652). Non-enzymatic.

Ectoine biosynthesis, aspartate => ectoine (module M00033, partly present):
1) L-Aspartate => 4-Phospho-L-aspartate. ATP + L-Aspartate <=> ADP + 4-Phospho-L-aspartate (R00480, EC 2.7.2.4). Catalysed by aspartate kinase: AMQ28_02410.
2) 4-Phospho-L-aspartate => L-Aspartate 4-semialdehyde. L-Aspartate 4-semialdehyde + Orthophosphate + NADP+ <=> 4-Phospho-L-aspartate + NADPH + H+ (R02291, EC 1.2.1.11). Catalysed by aspartate-semialdehyde dehydrogenase: AMQ28_06030.
3) L-Aspartate 4-semialdehyde => L-2,4-Diaminobutanoate. L-Glutamate + L-Aspartate 4-semialdehyde <=> 2-Oxoglutarate + L-2,4-Diaminobutanoate (R06977, EC 2.6.1.76). Catalysed by diaminobutyrate-2-oxoglutarate transaminase: AMQ28_02805.
4) L-2,4-Diaminobutanoate => N(gamma)-Acetyldiaminobutyrate. Reaction R06978.
5) N(gamma)-Acetyldiaminobutyrate => Ectoine. Reaction R06979.

Isoleucine biosynthesis, pyruvate => 2-oxobutanoate (module M00535, partly present):
1) Pyruvate => (R)-2-Methylmalate. Reaction R07399.
2) (R)-2-Methylmalate => 2-Methylmaleate. (R)-2-Methylmalate <=> 2-Methylmaleate + H2O (R03896, EC 4.2.1.35). Catalysed by 3-isopropylmalate/(R)-2-methylmalate dehydratase large subunit: AMQ28_06090; 3-isopropylmalate/(R)-2-methylmalate dehydratase small subunit: AMQ28_06085.
3) 2-Methylmaleate => D-erythro-3-Methylmalate. 2-Methylmaleate + H2O <=> D-erythro-3-Methylmalate (R03898, EC 4.2.1.35). Catalysed by 3-isopropylmalate/(R)-2-methylmalate dehydratase large subunit: AMQ28_06090; 3-isopropylmalate/(R)-2-methylmalate dehydratase small subunit: AMQ28_06085.
4) D-erythro-3-Methylmalate => 2-Oxobutanoate. 2-Oxobutanoate + CO2 + NADH + H+ <=> D-erythro-3-Methylmalate + NAD+ (R00994, EC 1.1.1.85). Catalysed by 3-isopropylmalate dehydrogenase: AMQ28_06075.

Further reactions:
2-Oxoglutarate <=> L-Glutamate. L-Alanine + 2-Oxoglutarate <=> Pyruvate + L-Glutamate (R00258, EC 2.6.1.2). Catalysed by alanine-synthesizing transaminase: AMQ28_13330.
Links 2-Oxoglutarate + L-Phenylalanine and L-Glutamate + Phenylpyruvate. L-Phenylalanine + 2-Oxoglutarate <=> Phenylpyruvate + L-Glutamate (R00694, EC 2.6.1.1). Catalysed by aspartate aminotransferase: AMQ28_12850.
Links 2-Oxoglutarate + L-Tyrosine and L-Glutamate + 3-(4-Hydroxyphenyl)pyruvate. L-Tyrosine + 2-Oxoglutarate <=> 3-(4-Hydroxyphenyl)pyruvate + L-Glutamate (R00734, EC 2.6.1.1). Catalysed by aspartate aminotransferase: AMQ28_12850.
2-Oxoglutarate => Succinyl-CoA. 2-Oxoglutarate + CoA + NAD+ <=> Succinyl-CoA + CO2 + NADH + H+ (R08549, EC 1.2.1.105). Catalysed by 2-oxoglutarate dehydrogenase E1 component: AMQ28_12250; dihydrolipoyl dehydrogenase: AMQ28_12260; 2-oxoglutarate dehydrogenase E2 component (dihydrolipoamide succinyltransferase): AMQ28_12255.
2-Oxoadipate => Glutaryl-CoA. 2-Oxoadipate + CoA + NAD+ <=> Glutaryl-CoA + CO2 + NADH + H+ (R01933, EC 1.2.1.-). Catalysed by dihydrolipoyl dehydrogenase: AMQ28_12260; 2-oxoglutarate dehydrogenase E2 component (dihydrolipoamide succinyltransferase): AMQ28_12255.
Pyruvate => Acetyl-CoA. Pyruvate + CoA + NAD+ <=> Acetyl-CoA + CO2 + NADH + H+ (R00209, EC 1.2.1.104). Catalysed by pyruvate dehydrogenase E1 component: aceE (AMQ28_08655); dihydrolipoyl dehydrogenase: AMQ28_12260; pyruvate dehydrogenase E2 component (dihydrolipoyllysine-residue acetyltransferase): AMQ28_08660.
3-Methyl-2-oxobutanoic acid => 2-Methylpropanoyl-CoA. 3-Methyl-2-oxobutanoic acid + CoA + NAD+ <=> 2-Methylpropanoyl-CoA + CO2 + NADH + H+ (R01210, EC 1.2.1.25). Catalysed by dihydrolipoyl dehydrogenase: AMQ28_12260.
2-Oxobutanoate <=> (S)-2-Aminobutanoate. (S)-2-Aminobutanoate + 2-Oxoglutarate <=> 2-Oxobutanoate + L-Glutamate (R10991, EC 2.6.1.42). Catalysed by branched-chain amino acid aminotransferase: AMQ28_10900.
(S)-3-Methyl-2-oxopentanoic acid => (S)-2-Methylbutanoyl-CoA. (S)-3-Methyl-2-oxopentanoic acid + CoA + NAD+ <=> (S)-2-Methylbutanoyl-CoA + CO2 + NADH + H+ (R03171, EC 1.2.1.25). Catalysed by dihydrolipoyl dehydrogenase: AMQ28_12260.
Oxaloacetate <=> L-Aspartate. L-Aspartate + 2-Oxoglutarate <=> Oxaloacetate + L-Glutamate (R00355, EC 2.6.1.1). Catalysed by aspartate aminotransferase: AMQ28_12850.
alpha-Isopropylmalate => (2R,3S)-3-Isopropylmalate. (2R,3S)-3-Isopropylmalate <=> alpha-Isopropylmalate (R10170, EC 4.2.1.33). Catalysed by 3-isopropylmalate/(R)-2-methylmalate dehydratase large subunit: AMQ28_06090; 3-isopropylmalate/(R)-2-methylmalate dehydratase small subunit: AMQ28_06085.
(2R,3S)-3-Isopropylmalate => 4-Methyl-2-oxopentanoate. (2R,3S)-3-Isopropylmalate + NAD+ <=> 4-Methyl-2-oxopentanoate + CO2 + NADH + H+ (R10052, EC 1.1.1.85). Catalysed by 3-isopropylmalate dehydrogenase: AMQ28_06075.
4-Methyl-2-oxopentanoate <=> L-Leucine. L-Leucine + 2-Oxoglutarate <=> 4-Methyl-2-oxopentanoate + L-Glutamate (R01090, EC 2.6.1.42). Catalysed by branched-chain amino acid aminotransferase: AMQ28_10900.
4-Methyl-2-oxopentanoate => 3-Methylbutanoyl-CoA. 4-Methyl-2-oxopentanoate + CoA + NAD+ <=> 3-Methylbutanoyl-CoA + CO2 + NADH + H+ (R01651, EC 1.2.1.25). Catalysed by dihydrolipoyl dehydrogenase: AMQ28_12260.
2-(2'-Methylthio)ethylmalic acid <=> 3-(2'-Methylthio)ethylmalic acid (R08620, EC 4.2.1.170). Catalysed by 3-isopropylmalate/(R)-2-methylmalate dehydratase large subunit: AMQ28_06090.
Links 2-Oxo-5-methylthiopentanoic acid and Homomethionine. 2-Oxo-5-methylthiopentanoic acid + L-Amino acid <=> Homomethionine + 2-Oxo acid (R08622, EC 2.6.1.-). Catalysed by branched-chain amino acid aminotransferase: AMQ28_10900.
2-(3'-Methylthio)propylmalic acid <=> 3-(3'-Methylthio)propylmalic acid (R08624, EC 4.2.1.170). Catalysed by 3-isopropylmalate/(R)-2-methylmalate dehydratase large subunit: AMQ28_06090.
Links 2-Oxo-6-methylthiohexanoic acid and Dihomomethionine. 2-Oxo-6-methylthiohexanoic acid + L-Amino acid <=> Dihomomethionine + 2-Oxo acid (R08626, EC 2.6.1.-). Catalysed by branched-chain amino acid aminotransferase: AMQ28_10900.
2-(4'-Methylthio)butylmalic acid <=> 3-(4'-Methylthio)butylmalic acid (R08628, EC 4.2.1.170). Catalysed by 3-isopropylmalate/(R)-2-methylmalate dehydratase large subunit: AMQ28_06090.
2-(5'-Methylthio)pentylmalic acid <=> 3-(5'-Methylthio)pentylmalic acid (R08634, EC 4.2.1.170). Catalysed by 3-isopropylmalate/(R)-2-methylmalate dehydratase large subunit: AMQ28_06090.
2-(6'-Methylthio)hexylmalic acid <=> 3-(6'-Methylthio)hexylmalic acid (R08641, EC 4.2.1.170). Catalysed by 3-isopropylmalate/(R)-2-methylmalate dehydratase large subunit: AMQ28_06090.
2-(7'-Methylthio)heptylmalic acid <=> 3-(7'-Methylthio)heptylmalic acid (R08645, EC 4.2.1.170). Catalysed by 3-isopropylmalate/(R)-2-methylmalate dehydratase large subunit: AMQ28_06090.

Modules complete in this genome:
Valine/isoleucine biosynthesis, pyruvate => valine / 2-oxobutanoate => isoleucine (M00019)
Ornithine biosynthesis, glutamate => ornithine (M00028)
Citrate cycle, first carbon oxidation, oxaloacetate => 2-oxoglutarate (M00010)
Citrate cycle, second carbon oxidation, 2-oxoglutarate => oxaloacetate (M00011)
Leucine biosynthesis, 2-oxoisovalerate => 2-oxoisocaproate (M00432)
Pyruvate oxidation, pyruvate => acetyl-CoA (M00307)
